Exchange and demand reactions in Campylobacter jejuni
Subsystem of Campylobacter_jejuni_subsp__jejuni_M129_SEED_model (emmamglass/reconstructor), a genome-scale metabolic model of Campylobacter jejuni. It holds 60 reactions.

Boundary reactions, extracellular_0, both ways: H+; Fumarate; Succinate; L-methionine R-oxide; Pb; PPi; L-Proline; Na+; Cd2+; H2O; Cu2+; NH3; L-Methionine; Zn2+; L-Serine; Ferrichrome; D-Methionine; L-Aspartate; L-Asparagine; Mg; L-Malate; K+; L-Lactate; Phosphate; fe3; Co2+; L-Methionine S-oxide; 2-Oxoglutarate; Hg2+; O2; L-Lysine; CO2; Ala-His; Lanosterol; Adenosine; Ala-Leu; Spermidine; L-Tryptophan; Ca2+; Riboflavin; ocdca; L-Phenylalanine; Menaquinone 7; Thiamine phosphate; TTP; Heme; 5'-Deoxyadenosine; Folate; Oxidized glutathione; CoA; Mn2+; GTP; Sulfate; L-Tyrosine; Cl-; Myristic acid; NADP.

Boundary reactions, cytosol_0, both ways: 4-5-dihydroxy-2-3-pentanedione; S-Adenosyl-4-methylthio-2-oxobutanoate; Biomass.